Lactobacillus plantarum subsp. plantarum strain SRCM100434 (Tjmoutinho/Lactobacillus): Primary bile acid biosynthesis
Organism: Lactiplantibacillus plantarum subsp. plantarum
6 reactions and 5 genes.
The model file names no subsystems; reactions are grouped by the subsystem or pathway that their identifiers have in BiGG, VMH, KEGG or MetaCyc, so a group may be only a fragment of its pathway.

1. chenodeoxycholoyltaurine amidohydrolase (rxn02796_c), EC 3.5.1.24, 3.5.1.74
   H2O + Taurochenodeoxycholate ⇌ Taurine + Chenodiol  (cytosol)
   Genes: 337330_._19_._peg_._1368

2. Taurocholate amidohydrolase (rxn02015_c), EC 3.5.1.24
   H2O + Taurocholate ⇌ Taurine + Cholate  (cytosol)
   Genes: 337330_._19_._peg_._1368

3. Glycocholate amidohydrolase (rxn04068_c), EC 3.5.1.24
   H2O + Glycocholate ⇌ Glycine + Cholate  (cytosol)
   Genes: 337330_._19_._peg_._1368

4. Glycochenodeoxycholate amidohydrolase (rxn02795_c), EC 3.5.1.24
   H2O + Glycochenodeoxycholate ⇌ Glycine + Chenodiol  (cytosol)
   Genes: 337330_._19_._peg_._1368

5. 3alpha,7alpha,12alpha-trihydroxy-5beta-cholanoyl-CoA:propanoyl-CoA C-acyltransferase (rxn02639_c), EC 2.3.1.176
   Propionyl-CoA + Choloyl-CoA ⇌ CoA + 3alpha,7alpha,12alpha-Trihydroxy-5beta-24-oxocholestanoyl-CoA  (cytosol)
   Genes: 337330_._19_._peg_._1415 or 337330_._19_._peg_._2693 or 337330_._19_._peg_._652 or 337330_._19_._peg_._737

6. Propanoyl-CoA:acetyl-CoA C-acyltransferase (rxn14138_c), EC 2.3.1.176
   Propionyl-CoA + Chenodeoxycholoyl-CoA ⇌ CoA + 3alpha,7alpha-Dihydroxy-5beta-24-oxocholestanoyl-CoA  (cytosol)
   Genes: 337330_._19_._peg_._1415 or 337330_._19_._peg_._2693 or 337330_._19_._peg_._652 or 337330_._19_._peg_._737

Genes: 337330_._19_._peg_._1368, 337330_._19_._peg_._1415, 337330_._19_._peg_._2693, 337330_._19_._peg_._652, 337330_._19_._peg_._737